Alanine, aspartate and glutamate metabolism in Actinomyces oris (metagenomic species pangenome msp_0437c)
Subsystem of Gut microbiome atlas model msp_0437c, a genome-scale metabolic model of Actinomyces oris (metagenomic species pangenome msp_0437c). It holds 19 reactions.
The model file names no subsystems; reactions are grouped by the subsystem or pathway that their identifiers have in BiGG, VMH, KEGG or MetaCyc, so a group may be only a fragment of its pathway.

1. L-Glutamate:NAD+ oxidoreductase (deaminating), EC 1.4.1.2, 1.4.1.3, 1.4.1.4
   NADH + NH3 + 2-Oxoglutarate + H+ → H2O + NAD + L-Glutamate  (cytosol)

2. L-Glutamate:ammonia ligase (ADP-forming), EC 6.3.1.2
   ATP + NH3 + L-Glutamate → ADP + Phosphate + L-Glutamine + H+  (cytosol)

3. L-glutamate:NAD+ oxidoreductase (transaminating), EC 1.4.1.14
   NADH + 2-Oxoglutarate + L-Glutamine + H+ → NAD + 2 L-Glutamate  (cytosol)

4. L-Aspartate:2-oxoglutarate aminotransferase, EC 2.6.1.1
   2-Oxoglutarate + L-Aspartate ⇌ L-Glutamate + Oxaloacetate  (cytosol)

5. L-1-Pyrroline-5-carboxylate:NAD+ oxidoreductase, EC 1.5.1.12
   NADH + L-Glutamate + H+ → 2 H2O + NAD + 1-Pyrroline-5-carboxylate  (cytosol)

6. L-1-Pyrroline-5-carboxylate:NAD+ oxidoreductase, EC 1.5.1.12
   NADPH + L-Glutamate + H+ → 2 H2O + NADP + 1-Pyrroline-5-carboxylate  (cytosol)

7. 4-Aminobutanoate:2-oxoglutarate aminotransferase, EC 2.6.1.19
   2-Oxoglutarate + GABA ⇌ L-Glutamate + 4-Oxobutanoate  (cytosol)

8. Succinate-semialdehyde:NAD+ oxidoreductase, EC 1.2.1.16, 1.2.1.24
   H2O + NAD + 4-Oxobutanoate → NADH + Succinate + 2 H+  (cytosol)

9. Succinate-semialdehyde:NADP+ oxidoreductase, EC 1.2.1.16
   H2O + NADP + 4-Oxobutanoate → NADPH + Succinate + 2 H+  (cytosol)

10. L-Glutamine amidohydrolase, EC 3.5.1.2, 3.5.1.38, 6.3.5.5
   H2O + L-Glutamine → NH3 + L-Glutamate  (cytosol)

11. L-aspartate:L-glutamine amido-ligase (AMP-forming), EC 6.3.5.4
   H2O + ATP + L-Aspartate + L-Glutamine → PPi + AMP + L-Glutamate + L-Asparagine  (cytosol)

12. L-Asparagine amidohydrolase, EC 3.5.1.1, 3.5.1.38
   H2O + L-Asparagine → NH3 + L-Aspartate  (cytosol)

13. L-Aspartate:ammonia ligase (AMP-forming), EC 6.3.1.1
   ATP + NH3 + L-Aspartate → PPi + AMP + L-Asparagine  (cytosol)

14. L-Aspartate ammonia-lyase, EC 3.5.1.38, 4.3.1.1
   L-Aspartate → NH3 + Fumarate  (cytosol)

15. L-Citrulline:L-aspartate ligase (AMP-forming), EC 6.3.4.5
   ATP + L-Aspartate + Citrulline ⇌ PPi + AMP + L-Argininosuccinate  (cytosol)

16. N-(L-Argininosuccinate) arginie-lyase, EC 4.3.2.1
   L-Argininosuccinate → L-Arginine + Fumarate  (cytosol)

17. L-Glutamine:D-fructose-6-phosphate aminotransferase (hexose, EC 2.6.1.16
   L-Glutamine + D-fructose-6-phosphate → L-Glutamate + D-Glucosamine phosphate  (cytosol)

18. L-Glutamate:NADP+ oxidoreductase (deaminating), EC 1.4.1.3, 1.4.1.4
   NADPH + NH3 + 2-Oxoglutarate + H+ → H2O + NADP + L-Glutamate  (cytosol)

19. L-Alanine:NAD+ oxidoreductase (deaminating), EC 1.4.1.1
   NADH + NH3 + Pyruvate + H+ → H2O + NAD + L-Alanine  (cytosol)